867 (emmaatlls/git_repository_emma): Phosphonate and phosphate metabolism
Organism: an organism or community that the file does not name
4 reactions and 2 genes.
The model file names no subsystems; reactions are grouped by the subsystem or pathway that their identifiers have in BiGG, VMH, KEGG or MetaCyc, so a group may be only a fragment of its pathway.

1. PPPM
   3 H+ + Phosphoenolpyruvate <=> 3-Phosphonopyruvate  (cytosol)

2. P3PCL
   3-Phosphonopyruvate <=> Phosphonoacetaldehyde + CO2 + 2 H+  (cytosol)

3. PHHL2
   Phosphonoacetaldehyde + H2O + H+ + NAD+ => NADH + Phosphonoacetate  (cytosol)
   Genes: NKCLLO_01455

4. PHHL
   H2O + Phosphonoacetate <=> Acetate + 3 H+ + Phosphate  (cytosol)
   Genes: NKCLLO_00107